glycolysis III (from glucose) in an organism or community that the file does not name
Subsystem of filtered-Reactions.tbl (DriesClose/Validation-PaRMMoSaHN), a genome-scale metabolic model of an organism or community that the file does not name. It holds 38 reactions and 12 genes.

1. 2-phospho-D-glycerate hydro-lyase (phosphoenolpyruvate-forming) (rxn00459_c0), EC 4.2.1.11
   2-Phospho-D-glycerate <-> H2O + Phosphoenolpyruvate  (cytosol)
   Genes: KMAKEL_01770 or KMAKEL_20325

2. ATP:pyruvate 2-O-phosphotransferase (rxn00148_c0), EC 2.7.1.40
   H+ + ADP + Phosphoenolpyruvate -> Pyruvate + ATP  (cytosol)
   Genes: KMAKEL_13510

3. GTP:pyruvate 2-O-phosphotransferase (rxn00304_c0), EC 2.7.1.40
   H+ + Phosphoenolpyruvate + GDP -> Pyruvate + GTP  (cytosol)
   Genes: KMAKEL_13510

4. CTP:pyruvate 2-O-phosphotransferase (rxn00411_c0), EC 2.7.1.40
   H+ + Phosphoenolpyruvate + CDP -> Pyruvate + CTP  (cytosol)
   Genes: KMAKEL_13510

5. CTP:D-fructose-6-phosphate 1-phosphotransferase (rxn00554_c0), EC 2.7.1.11
   CTP + D-fructose-6-phosphate -> H+ + CDP + D-fructose-1,6-bisphosphate  (cytosol)
   Genes: KMAKEL_06365 or KMAKEL_07600

6. D-fructose-1,6-bisphosphate D-glyceraldehyde-3-phosphate-lyase (glycerone-phosphate-forming) (rxn00786_c0), EC 4.1.2.13, 4.1.2.7
   D-fructose-1,6-bisphosphate <-> Glycerone-phosphate + Glyceraldehyde3-phosphate  (cytosol)
   Genes: KMAKEL_03410

7. D-glyceraldehyde-3-phosphate aldose-ketose-isomerase (rxn00747_c0), EC 5.3.1.1
   Glyceraldehyde3-phosphate <-> Glycerone-phosphate  (cytosol)
   Genes: KMAKEL_15715

8. Sedoheptulose 1,7-bisphosphate D-glyceraldehyde-3-phosphate-lyase (rxn01334_c0), EC 4.1.2.13, 4.1.2.7
   Sedoheptulose 1,7-bisphosphate <-> Glycerone-phosphate + D-Erythrose4-phosphate  (cytosol)
   Genes: KMAKEL_03410

9. D-Fructose 1-phosphate D-glyceraldehyde-3-phosphate-lyase (rxn01870_c0), EC 4.1.2.13, 4.1.2.7
   D-fructose-1-phosphate <-> Glycerone-phosphate + D-Glyceraldehyde  (cytosol)
   Genes: KMAKEL_03410

10. beta-D-fructose-1,6-bisphosphate D-glyceraldehyde-3-phosphate-lyase (glycerone-phosphate-forming) (rxn15116_c0), EC 4.1.2.13, 4.1.2.7
   1,6-di-O-phosphonato-beta-D-fructofuranose <-> Glycerone-phosphate + Glyceraldehyde3-phosphate  (cytosol)
   Genes: KMAKEL_03410

11. D-Glyceraldehyde-3-phosphate:NAD+ oxidoreductase(phosphorylating) (rxn00781_c0), EC 1.2.1.12
   Phosphate + NAD + Glyceraldehyde3-phosphate <-> H+ + NADH + 1,3-Bisphospho-D-glycerate  (cytosol)
   Genes: KMAKEL_15705

12. ATP:3-phospho-D-glycerate 1-phosphotransferase (rxn01100_c0), EC 2.7.2.3
   ATP + 3-Phosphoglycerate <-> ADP + 1,3-Bisphospho-D-glycerate  (cytosol)
   Genes: KMAKEL_15710

13. CTP:Sedoheptulose 7-phosphate 1-phosphotransferase (rxn01346_c0), EC 2.7.1.11
   CTP + Sedoheptulose7-phosphate -> H+ + CDP + Sedoheptulose 1,7-bisphosphate  (cytosol)
   Genes: KMAKEL_06365 or KMAKEL_07600

14. CTP:D-Tagatose 6-phosphate 1-phosphotransferase (rxn02315_c0), EC 2.7.1.11
   CTP + D-Tagatose 6-phosphate -> H+ + CDP + D-Tagatose 1,6-biphosphate  (cytosol)
   Genes: KMAKEL_06365 or KMAKEL_07600

15. CTP:D-fructose-6-phosphate 1-phosphotransferase (rxn15063_c0), EC 2.7.1.11
   CTP + 6-O-phosphonato-beta-D-fructofuranose -> H+ + CDP + 1,6-di-O-phosphonato-beta-D-fructofuranose  (cytosol)
   Genes: KMAKEL_06365 or KMAKEL_07600

16. UTP:pyruvate 2-O-phosphotransferase (rxn00460_c0), EC 2.7.1.40
   H+ + UDP + Phosphoenolpyruvate -> Pyruvate + UTP  (cytosol)
   Genes: KMAKEL_13510

17. UTP:D-fructose-6-phosphate 1-phosphotransferase (rxn00556_c0), EC 2.7.1.11
   UTP + D-fructose-6-phosphate -> H+ + UDP + D-fructose-1,6-bisphosphate  (cytosol)
   Genes: KMAKEL_06365 or KMAKEL_07600

18. UTP:Sedoheptulose 7-phosphate 1-phosphotransferase (rxn01347_c0), EC 2.7.1.11
   UTP + Sedoheptulose7-phosphate -> H+ + UDP + Sedoheptulose 1,7-bisphosphate  (cytosol)
   Genes: KMAKEL_06365 or KMAKEL_07600

19. UTP:D-Tagatose 6-phosphate 1-phosphotransferase (rxn02316_c0), EC 2.7.1.11
   UTP + D-Tagatose 6-phosphate -> H+ + UDP + D-Tagatose 1,6-biphosphate  (cytosol)
   Genes: KMAKEL_06365 or KMAKEL_07600

20. UTP:D-fructose-6-phosphate 1-phosphotransferase (rxn15065_c0), EC 2.7.1.11
   UTP + 6-O-phosphonato-beta-D-fructofuranose -> H+ + UDP + 1,6-di-O-phosphonato-beta-D-fructofuranose  (cytosol)
   Genes: KMAKEL_06365 or KMAKEL_07600

21. ITP:pyruvate 2-O-phosphotransferase (rxn00517_c0), EC 2.7.1.40
   H+ + Phosphoenolpyruvate + IDP -> Pyruvate + ITP  (cytosol)
   Genes: KMAKEL_13510

22. ITP:D-fructose-6-phosphate 1-phosphotransferase (rxn00557_c0), EC 2.7.1.11
   ITP + D-fructose-6-phosphate -> H+ + IDP + D-fructose-1,6-bisphosphate  (cytosol)
   Genes: KMAKEL_06365 or KMAKEL_07600

23. ITP:Sedoheptulose 7-phosphate 1-phosphotransferase (rxn01348_c0), EC 2.7.1.11
   ITP + Sedoheptulose7-phosphate -> H+ + IDP + Sedoheptulose 1,7-bisphosphate  (cytosol)
   Genes: KMAKEL_06365 or KMAKEL_07600

24. ITP:D-Tagatose 6-phosphate 1-phosphotransferase (rxn02317_c0), EC 2.7.1.11
   ITP + D-Tagatose 6-phosphate -> H+ + IDP + D-Tagatose 1,6-biphosphate  (cytosol)
   Genes: KMAKEL_06365 or KMAKEL_07600

25. ITP:D-fructose-6-phosphate 1-phosphotransferase (rxn15066_c0), EC 2.7.1.11
   ITP + 6-O-phosphonato-beta-D-fructofuranose -> H+ + IDP + 1,6-di-O-phosphonato-beta-D-fructofuranose  (cytosol)
   Genes: KMAKEL_06365 or KMAKEL_07600

26. dATP:pyruvate 2-O-phosphotransferase (rxn00840_c0), EC 2.7.1.40
   H+ + Phosphoenolpyruvate + dADP -> Pyruvate + dATP  (cytosol)
   Genes: KMAKEL_13510

27. dGTP:pyruvate 2-O-phosphotransferase (rxn01354_c0), EC 2.7.1.40
   H+ + Phosphoenolpyruvate + dGDP -> Pyruvate + dGTP  (cytosol)
   Genes: KMAKEL_13510

28. NTP:pyruvate O2-phosphotransferase (rxn01667_c0), EC 2.7.1.40
   H+ + Phosphoenolpyruvate + NDP -> Pyruvate + NTP  (cytosol)
   Genes: KMAKEL_13510

29. D-glucose-6-phosphate aldose-ketose-isomerase (rxn00558_c0), EC 5.3.1.9
   D-glucose-6-phosphate <-> D-fructose-6-phosphate  (cytosol)
   Genes: KMAKEL_10555

30. ATP:D-fructose-6-phosphate 1-phosphotransferase (rxn00545_c0), EC 2.7.1.11
   ATP + D-fructose-6-phosphate -> H+ + ADP + D-fructose-1,6-bisphosphate  (cytosol)
   Genes: KMAKEL_06365 or KMAKEL_07600

31. beta-D-Glucose 6-phosphate ketol-isomerase (rxn02380_c0), EC 5.3.1.9
   beta-D-Glucose 6-phosphate <-> D-fructose-6-phosphate  (cytosol)
   Genes: KMAKEL_10555

32. 2-Phospho-D-glycerate 2,3-phosphomutase (rxn01106_c0), EC 5.4.2.12
   2-Phospho-D-glycerate <-> 3-Phosphoglycerate  (cytosol)
   Genes: KMAKEL_15750

33. ATP:Sedoheptulose 7-phosphate 1-phosphotransferase (rxn01343_c0), EC 2.7.1.11
   ATP + Sedoheptulose7-phosphate -> H+ + ADP + Sedoheptulose 1,7-bisphosphate  (cytosol)
   Genes: KMAKEL_06365 or KMAKEL_07600

34. alpha-D-Glucose 6-phosphate ketol-isomerase (rxn01977_c0), EC 5.3.1.9
   D-glucose-6-phosphate <-> beta-D-Glucose 6-phosphate  (cytosol)
   Genes: KMAKEL_10555

35. ATP:D-tagatose-6-phosphate 1-phosphotransferase (rxn02314_c0), EC 2.7.1.11
   ATP + D-Tagatose 6-phosphate -> H+ + ADP + D-Tagatose 1,6-biphosphate  (cytosol)
   Genes: KMAKEL_06365 or KMAKEL_07600 or KMAKEL_17860

36. 3-Phospho-D-erythronate hydro-lyase (rxn02936_c0), EC 4.2.1.11
   3-Phospho-D-erythronate <-> H2O + Phosphoenol-4-deoxy-3-tetrulosonate  (cytosol)
   Genes: KMAKEL_01770 or KMAKEL_20325

37. alpha-D-Glucose 6-phosphate ketol-isomerase (rxn15364_c0), EC 5.3.1.9
   6-O-phosphonato-alpha-D-glucopyranose <-> 6-O-phosphonato-beta-D-fructofuranose  (cytosol)
   Genes: KMAKEL_10555

38. ATP:D-fructose-6-phosphate 1-phosphotransferase (rxn15493_c0), EC 2.7.1.11
   ATP + 6-O-phosphonato-beta-D-fructofuranose -> H+ + ADP + 1,6-di-O-phosphonato-beta-D-fructofuranose  (cytosol)
   Genes: KMAKEL_06365 or KMAKEL_07600